# Cardiolipin Biosynthesis CL(i-14:0/i-13:0/i-22:0/i-24:0) (SMP0062273, PW063225)

Organism: Homo sapiens
Category: Disease

## Summary
Cardiolipin (CL) is an important component of the inner mitochondrial membrane where it constitutes about 20% of the total lipid composition. It is essential for the optimal function of numerous enzymes that are involved in mitochondrial energy metabolism. (Wikipedia) Cardiolipin biosynthesis occurs mainly in the mitochondria, but there also exists an alternative synthesis route for CDP-diacylglycerol that takes place in the endoplasmic reticulum. This second route may supplement this pathway. All membrane-localized enzymes are coloured dark green in the image. First, dihydroxyacetone phosphate (or glycerone phosphate) from glycolysis is used by the cytosolic enzyme glycerol-3-phosphate dehydrogenase [NAD(+)] to synthesize sn-glycerol 3-phosphate. Second, the mitochondrial outer membrane enzyme glycerol-3-phosphate acyltransferase esterifies an acyl-group to the sn-1 position of sn-glycerol 3-phosphate to form 1-acyl-sn-glycerol 3-phosphate (lysophosphatidic acid or LPA). Third, the enzyme 1-acyl-sn-glycerol-3-phosphate acyltransferase converts LPA into phosphatidic acid (PA or 1,2-diacyl-sn-glycerol 3-phosphate) by esterifying an acyl-group to the sn-2 position of the glycerol backbone. PA is then transferred to the inner mitochondrial membrane to continue cardiolipin synthesis. Fourth, magnesium-dependent phosphatidate cytidylyltransferase catalyzes the conversion of PA into CDP-diacylglycerol. Fifth, CDP-diacylglycerol--glycerol-3-phosphate 3-phosphatidyltransferase synthesizes phosphatidylglycerophosphate (PGP). Sixth, phosphatidylglycerophosphatase and protein-tyrosine phosphatase dephosphorylates PGP to form phosphatidylglycerol (PG). Last, cardiolipin synthase catalyzes the synthesis of cardiolipin by transferring a phosphatidyl group from a second CDP-diacylglycerol to PG. It requires a divalent metal cation cofactor. Newly synthesized cardiolipins undergo remodeling, a process carried out by the enzyme tafazzin. A mutated tafazzin gene disrupts this post-synthetic remodeling and causes Barth syndrome (BTHS), an X-linked human disease (PMID: 16973164). BTHS patients seem to lack acyl specificity and consequently, many potential cardiolipin species can exist (PMID: 16226238).

## Reactions and transport
1. NADH + Dihydroxyacetone phosphate + Hydrogen Ion => NAD + Glycerol 3-phosphate; catalysed by Glycerol-3-phosphate dehydrogenase [NAD(+)], cytoplasmic (GPD1)
2. Isotetradecanoyl-CoA + Glycerol 3-phosphate => Coenzyme A + LPA(i-14:0/0:0); catalysed by Glycerol-3-phosphate acyltransferase 1, mitochondrial (GPAM)
3. LPA(i-14:0/0:0) + Isotridecanoyl-CoA => PA(i-14:0/i-13:0) + Coenzyme A; catalysed by 1-acyl-sn-glycerol-3-phosphate acyltransferase epsilon (AGPAT5)
4. PA(i-14:0/i-13:0) + Cytidine triphosphate => CDP-DG(i-14:0/i-13:0) + Pyrophosphate; catalysed by Phosphatidate cytidylyltransferase 2 (CDS2); EC 2.7.7.41
5. CDP-DG(i-14:0/i-13:0) + Glycerol 3-phosphate => Cytidine monophosphate + PGP(i-14:0/i-13:0); catalysed by CDP-diacylglycerol--glycerol-3-phosphate 3-phosphatidyltransferase, mitochondrial (PGS1); EC 2.7.8.5
6. Water + PGP(i-14:0/i-13:0) => PG(i-14:0/i-13:0) + Phosphate; catalysed by Phosphatidylglycerophosphatase and protein-tyrosine phosphatase 1 (PTPMT1)
7. PG(i-14:0/i-13:0) + CDP-DG(i-22:0/i-24:0) => Cytidine monophosphate + CL(i-14:0/i-13:0/i-22:0/i-24:0); catalysed by Cardiolipin synthase (CRLS1)

## Linked pathways
Glycolysis via Dihydroxyacetone phosphate

## Proteins
Phosphatidate cytidylyltransferase 2 (CDS2, O95674); Cardiolipin synthase (CRLS1, Q9UJA2); CDP-diacylglycerol--glycerol-3-phosphate 3-phosphatidyltransferase, mitochondrial (PGS1, Q32NB8); Glycerol-3-phosphate acyltransferase 1, mitochondrial (GPAM, Q9HCL2); Glycerol-3-phosphate dehydrogenase [NAD(+)], cytoplasmic (GPD1, P21695); Phosphatidylglycerophosphatase and protein-tyrosine phosphatase 1 (PTPMT1, Q8WUK0); 1-acyl-sn-glycerol-3-phosphate acyltransferase epsilon (AGPAT5, Q9NUQ2)

## Metabolites
CDP-DG(i-14:0/i-13:0); CDP-DG(i-22:0/i-24:0); CL(i-14:0/i-13:0/i-22:0/i-24:0); Coenzyme A; Cytidine monophosphate; Cytidine triphosphate; Dihydroxyacetone phosphate; Glycerol 3-phosphate; Hydrogen Ion; Isotetradecanoyl-CoA; Isotridecanoyl-CoA; LPA(i-14:0/0:0); NAD; NADH; PA(i-14:0/i-13:0); PG(i-14:0/i-13:0); PGP(i-14:0/i-13:0); Phosphate; Pyrophosphate; Water

## References
PMID 16678169, PMID 21173190, PMID 22409430, PMID 18238778, PMID 16460752, PMID 24549054, PMID 7772607, PMID 14702039, PMID 17974005